Terpenoid backbone biosynthesis in an organism or community that the file does not name
Subsystem of SRR9220541.asm1 (Gibbons-Lab/2021_microbiome_course_data), a genome-scale metabolic model of an organism or community that the file does not name. It holds 6 reactions and 4 genes.
The model file names no subsystems; reactions are grouped by the subsystem or pathway that their identifiers have in BiGG, VMH, KEGG or MetaCyc, so a group may be only a fragment of its pathway.

reaction | equation | compartment | EC | gene rule | PMID
MECDPDH4E | 2-C-methyl-D-erythritol 2,4-cyclodiphosphate + Reduced ferredoxin + H+ <=> Oxidized ferredoxin + 1-hydroxy-2-methyl-2-(E)-butenyl 4-diphosphate + H2O | cytosol | - | k141_167_62 | -
1-hydroxy-2-methyl-2-(E)-butenyl 4-diphosphate reductase (dmpp) | 1-hydroxy-2-methyl-2-(E)-butenyl 4-diphosphate + H+ + NADPH => Dimethylallyl diphosphate + H2O + NADP+ | cytosol | 1.17.1.2 | k141_327_82 | -
1-hydroxy-2-methyl-2-(E)-butenyl 4-diphosphate reductase (ipdp) | 1-hydroxy-2-methyl-2-(E)-butenyl 4-diphosphate + H+ + NADPH => H2O + Isopentenyl diphosphate + NADP+ | cytosol | 1.17.1.2 | k141_327_82 | -
Geranylgeranyltranstransferase | Geranylgeranyl diphosphate + Isopentenyl diphosphate => All trans Pentaprenyl diphosphate + Diphosphate | cytosol | 2.5.1.81 | k141_128_36 or k141_132_26 | -
Trans pentaprenyltranstransferase | Isopentenyl diphosphate + All trans Pentaprenyl diphosphate => All trans Hexaprenyl diphosphate + Diphosphate | cytosol | 2.5.1.- | k141_128_36 | -
2C-methyl-D-erythritol 2,4 cyclodiphosphate dehydratase | 2-C-methyl-D-erythritol 2,4-cyclodiphosphate + NADPH => 1-hydroxy-2-methyl-2-(E)-butenyl 4-diphosphate + H2O + NADP+ | cytosol | - | k141_167_62 | -